A KEGG organism pathway
Organism: Wolbachia endosymbiont of Zaprionus tsacasi (Prokaryotes > Bacteria > Alphaproteobacteria > Wolbachia)
Derived from the reference map by orthology, which does not show that the pathway is active here.
Only part of this genome's gene assignments is listed here.

Genes:
  pnp (R0F63_01300): polyribonucleotide nucleotidyltransferase [K00962; EC 2.7.7.8]
  eno (R0F63_05660): enolase 1/2/3 [K01689; EC 4.2.1.11]
  rho (R0F63_00755): transcription termination factor Rho [K03628]
  dnaK (R0F63_01385): molecular chaperone DnaK [K04043]
  groL (R0F63_04880): chaperonin GroEL [K04077; EC 5.6.1.7]

This pathway is RNA degradation - Wolbachia endosymbiont of Zaprionus tsacasi.
KEGG pathway wezt03018
Class: Genetic Information Processing > Folding, sorting and degradation
